Polyprenyl Metabolism in Corynebacterium provencense SN15
Subsystem of EMBL GEMs Corynebacterium provencense SN15, a genome-scale metabolic model of Corynebacterium provencense SN15. It holds 5 reactions and 1 gene.
The model file names no subsystems; reactions are grouped by the subsystem or pathway that their identifiers have in BiGG, VMH, KEGG or MetaCyc, so a group may be only a fragment of its pathway.

- Farnesyl diphosphate + 7 Isopentenyl diphosphate → 7 Diphosphate + (E,E,E,E,E,E,E,Z,Z) Decaprenyl diphosphate in the cytosol. DCPDPS, no gene assigned.
- Isopentenyl diphosphate + (E,E,E,E,E,E,E,Z,Z) Decaprenyl diphosphate → Diphosphate + Undecaprenyl diphosphate in the cytosol. UDPDPS2, encoded by WP_066589213.1.
- Farnesyl diphosphate + 7 Isopentenyl diphosphate → 7 Diphosphate + All trans Decaprenyl diphosphate in the cytosol. Decaprenyl synthase (EC 2.5.1.91), no gene assigned.
- Isopentenyl diphosphate + All trans Decaprenyl diphosphate → Diphosphate + Undecaprenyl diphosphate in the cytosol. Undecaprenyl-diphosphate synthase, encoded by WP_066589213.1.
- 2-C-methyl-D-erythritol 2,4-cyclodiphosphate + H+ → 1-hydroxy-2-methyl-2-(E)-butenyl 4-diphosphate + H2O in the cytosol. 2C-methyl-D-erythritol 2,4 cyclodiphosphate dehydratase, no gene assigned.